Pathway: Nitrogen metabolism - Acinetobacter sp. LUNF3
KEGG pathway acif00910
Organism: Acinetobacter sp. LUNF3 (Prokaryotes > Bacteria > other Gammaproteobacteria > Acinetobacter)
Derived from the reference map by orthology, which does not show that the pathway is active here.
Only part of this genome's gene assignments is listed here.
Class: Metabolism > Energy metabolism

The biological process of the nitrogen cycle is a complex interplay among different microorganisms catalyzing different reactions, where nitrogen is found in various oxidation states ranging from +5 in nitrate to -3 in ammonia. The core nitrogen cycle involves four reduction pathways and two oxidation pathways. Nitrogen fixation is the process of reducing atmospheric molecular nitrogen to ammonia, a biologically useful reduced form incorporated into amino acids and other vital compounds. The ability of fixing atmospheric nitrogen by the nitrogenase enzyme complex is present in restricted prokaryotes (diazotrophs). The other reduction pathways are assimilatory nitrate reduction and dissimilatory nitrate reduction both for conversion to ammonia, and denitrification. Denitrification is a respiration in which nitrate or nitrite is reduced as a terminal electron acceptor under low oxygen or anoxic conditions, producing gaseous nitrogen compounds (N2, NO and N2O) to the atmosphere. The two oxidation pathways are nitrification and anaerobic ammonium oxidation (anammox). Nitrification is the oxidation of ammonia (NH3) with oxygen into nitrite followed by the oxidation of nitrite into nitrate. The first step is performed by ammonia-oxidizing microorganisms (e.g., Nitrosomonas and Nitrosococcus) and the second step by nitrite-oxidizing microorganisms (e.g., Nitrobacter). Anammox is a biochemical process of oxidizing ammonium (NH4+) into dinitrogen gas (N2) using nitrite as an electron acceptor. It occurs in the anammoxosome, a membrane bound compartment inside the cytoplasm, of anammox bacteria (e.g., Planctomycetes).

Reactions:
  Nitrite => Ammonia. Ammonia + 3 NAD+ + 2 H2O <=> Nitrite + 3 NADH + 3 H+ (R00787, EC 1.7.1.4). Catalysed by nitrite reductase [NAD(P)H] large subunit: nirD (MN200_10385).
  Nitrite => Ammonia. Ammonia + 3 NADP+ + 2 H2O <=> Nitrite + 3 NADPH + 3 H+ (R00789, EC 1.7.1.4). Catalysed by nitrite reductase [NAD(P)H] large subunit: nirD.
  Ammonia => L-Glutamine. ATP + L-Glutamate + Ammonia <=> ADP + Orthophosphate + L-Glutamine (R00253, EC 6.3.1.2). Catalysed by glutamine synthetase: glnA (MN200_11470).
  L-Glutamate <=> Ammonia. L-Glutamate + NADP+ + H2O <=> 2-Oxoglutarate + Ammonia + NADPH + H+ (R00248, EC 1.4.1.13, 1.4.1.4). Catalysed by glutamate dehydrogenase (NADP+): gdhA (MN200_05470); glutamate synthase (NADPH) large chain: gltB (MN200_14625).
  L-Glutamine => L-Glutamate. 2 L-Glutamate + NADP+ <=> L-Glutamine + 2-Oxoglutarate + NADPH + H+ (R00114, EC 1.4.1.13). Catalysed by glutamate synthase (NADPH) large chain: gltB.
  CO2 => HCO3-. HCO3- + H+ <=> CO2 + H2O (R10092, EC 4.2.1.1). Catalysed by carbonic anhydrase: MN200_04670.
